A KEGG organism pathway
Organism: Clostridium bornimense (Prokaryotes > Bacteria > Clostridia > Clostridium)
Projected from a reference pathway through KEGG orthologs, so not all of it need apply to this organism.

## Reaction sequence 1
1. ADP => dADP. dADP + Thioredoxin disulfide + H2O <=> Thioredoxin + ADP (R02017, EC 1.17.4.1). Catalysed by ribonucleoside-diphosphate reductase alpha chain: nrdA (CM240_2672); ribonucleoside-diphosphate reductase beta chain: nrdB (CM240_2673).
2. dADP <=> dATP. ATP + dADP <=> ADP + dATP (R01137, EC 2.7.4.6). Catalysed by nucleoside-diphosphate kinase: CM240_0741, CM240_0821.
3. New starting compound: GDP => dGDP. dGDP + Thioredoxin disulfide + H2O <=> GDP + Thioredoxin (R02019, EC 1.17.4.1). Catalysed by ribonucleoside-diphosphate reductase alpha chain: nrdA; ribonucleoside-diphosphate reductase beta chain: nrdB.
4. dGDP <=> dGTP. ATP + dGDP <=> ADP + dGTP (R01857, EC 2.7.4.6). Catalysed by nucleoside-diphosphate kinase: CM240_0741, CM240_0821.
5. New starting compound: CDP => dCDP. dCDP + Thioredoxin disulfide + H2O <=> Thioredoxin + CDP (R02024, EC 1.17.4.1). Catalysed by ribonucleoside-diphosphate reductase alpha chain: nrdA; ribonucleoside-diphosphate reductase beta chain: nrdB.
6. dCDP <=> dCTP. ATP + dCDP <=> ADP + dCTP (R02326, EC 2.7.4.6). Catalysed by nucleoside-diphosphate kinase: CM240_0741, CM240_0821.
7. New starting compound: UDP <=> dUDP. dUDP + Thioredoxin disulfide + H2O <=> Thioredoxin + UDP (R02018, EC 1.17.4.1). Catalysed by ribonucleoside-diphosphate reductase alpha chain: nrdA; ribonucleoside-diphosphate reductase beta chain: nrdB.
8. dUDP <=> dUTP. ATP + dUDP <=> ADP + dUTP (R02331, EC 2.7.4.6). Catalysed by nucleoside-diphosphate kinase: CM240_0741, CM240_0821.

## Reaction sequence 2
1. UDP <=> dUDP. Reaction R02018 (nrdA, nrdB), as in step 7 of reaction sequence 1.
2. dUDP <=> dUTP. Reaction R02331 (CM240_0741, CM240_0821), as in step 8 of reaction sequence 1.
3. dUTP => dUMP. dUTP + H2O <=> dUMP + Diphosphate (R02100, EC 3.6.1.23). Catalysed by dUTP diphosphatase: dut (CM240_2411).
4. dUMP => dTMP. dUMP + 5,10-Methylenetetrahydrofolate <=> Dihydrofolate + dTMP (R02101, EC 2.1.1.45). Catalysed by thymidylate synthase: thyA (CM240_2604). Alternatively: 5,10-Methylenetetrahydrofolate + dUMP + NADPH + H+ <=> Tetrahydrofolate + dTMP + NADP+ (R06613, EC 2.1.1.148). Catalysed by thymidylate synthase (FAD): CM240_2226.
5. dTMP => dTDP. ATP + dTMP <=> ADP + dTDP (R02094, EC 2.7.4.9). Catalysed by dTMP kinase: tmk (CM240_0153).
6. dTDP <=> dTTP. ATP + dTDP <=> ADP + dTTP (R02093, EC 2.7.4.6). Catalysed by nucleoside-diphosphate kinase: CM240_0741, CM240_0821.

## Reaction sequence 3
1. IMP => Xanthosine 5'-phosphate. IMP + NAD+ + H2O <=> Xanthosine 5'-phosphate + NADH + H+ (R01130, EC 1.1.1.205). Catalysed by IMP dehydrogenase: guaB (CM240_0546).
2. Xanthosine 5'-phosphate => GMP. ATP + Xanthosine 5'-phosphate + Ammonia <=> AMP + Diphosphate + GMP (R01230, EC 6.3.5.2). Catalysed by GMP synthase (glutamine-hydrolysing): guaA (CM240_0547). Alternatively: ATP + Xanthosine 5'-phosphate + L-Glutamine + H2O <=> AMP + Diphosphate + GMP + L-Glutamate (R01231, EC 6.3.5.2). Catalysed by GMP synthase (glutamine-hydrolysing): guaA.
3. GMP <=> GDP. ATP + GMP <=> ADP + GDP (R00332, EC 2.7.4.8). Catalysed by guanylate kinase: gmk (CM240_1925).
4. GDP <=> GTP. ATP + GDP <=> ADP + GTP (R00330, EC 2.7.4.6). Catalysed by nucleoside-diphosphate kinase: CM240_0741, CM240_0821.

## Reaction sequence 4
1. UMP <=> UDP. ATP + UMP <=> ADP + UDP (R00158, EC 2.7.4.22). Catalysed by uridylate kinase: pyrH (CM240_1716).
2. UDP <=> UTP. ATP + UDP <=> ADP + UTP (R00156, EC 2.7.4.6). Catalysed by nucleoside-diphosphate kinase: CM240_0741, CM240_0821.
3. UTP => CTP. ATP + UTP + Ammonia <=> ADP + Orthophosphate + CTP (R00571, EC 6.3.4.2). Catalysed by CTP synthase: pyrG (CM240_2303). Alternatively: ATP + UTP + L-Glutamine + H2O <=> ADP + Orthophosphate + CTP + L-Glutamate (R00573, EC 6.3.4.2). Catalysed by CTP synthase: pyrG.
4. CTP <=> CDP. ATP + CDP <=> ADP + CTP (R00570, EC 2.7.4.6). Catalysed by nucleoside-diphosphate kinase: CM240_0741, CM240_0821.

## Reaction sequence 5
1. IMP => N6-(1,2-Dicarboxyethyl)-AMP. GTP + IMP + L-Aspartate <=> GDP + Orthophosphate + N6-(1,2-Dicarboxyethyl)-AMP (R01135, EC 6.3.4.4). Catalysed by adenylosuccinate synthase: purA (CM240_2668).
2. N6-(1,2-Dicarboxyethyl)-AMP => AMP. N6-(1,2-Dicarboxyethyl)-AMP <=> Fumarate + AMP (R01083, EC 4.3.2.2). Catalysed by adenylosuccinate lyase: Adsl (CM240_1685).
3. AMP <=> ADP. ATP + AMP <=> 2 ADP (R00127, EC 2.7.4.3). Catalysed by adenylate kinase: adk (CM240_2431).
4. ADP <=> ATP. ATP + NDP <=> ADP + Nucleoside triphosphate (R00331, EC 2.7.4.6). Catalysed by nucleoside-diphosphate kinase: CM240_0741, CM240_0821.

## Further reactions
- Adenosine => Inosine. Adenosine + H2O <=> Inosine + Ammonia (R01560, EC 3.5.4.4). Catalysed by purine-nucleoside/S-methyl-5'-thioadenosine phosphorylase / adenosine deaminase: CM240_1943.
- Inosine <=> Hypoxanthine. Inosine + Orthophosphate <=> Hypoxanthine + alpha-D-Ribose 1-phosphate (R01863, EC 2.4.2.1). Catalysed by purine-nucleoside phosphorylase: punA1 (CM240_1432), punA3 (CM240_1433); purine-nucleoside/S-methyl-5'-thioadenosine phosphorylase / adenosine deaminase: CM240_1943.
- Guanosine <=> Guanine. Guanosine + Orthophosphate <=> Guanine + alpha-D-Ribose 1-phosphate (R02147, EC 2.4.2.1). Catalysed by purine-nucleoside phosphorylase: punA1, punA3; purine-nucleoside/S-methyl-5'-thioadenosine phosphorylase / adenosine deaminase: CM240_1943.
- Adenine <=> AMP. AMP + Diphosphate <=> Adenine + 5-Phospho-alpha-D-ribose 1-diphosphate (R00190, EC 2.4.2.7). Catalysed by adenine phosphoribosyltransferase: apt (CM240_2006).
- Adenine => Hypoxanthine. Adenine + H2O <=> Hypoxanthine + Ammonia (R01244, EC 3.5.4.2). Catalysed by adenine deaminase: ade2 (CM240_1749), ade1 (CM240_1750).
- Hypoxanthine => IMP. IMP + Diphosphate <=> Hypoxanthine + 5-Phospho-alpha-D-ribose 1-diphosphate (R01132, EC 2.4.2.8). Catalysed by hypoxanthine phosphoribosyltransferase: CM240_2511.
- dGTP => Deoxyguanosine. dGTP + H2O <=> Deoxyguanosine + Triphosphate (R01856, EC 3.1.5.1). Catalysed by dGTPase: CM240_1571.
- Deoxyguanosine <=> Guanine. Deoxyguanosine + Orthophosphate <=> Guanine + 2-Deoxy-D-ribose 1-phosphate (R01969, EC 2.4.2.1). Catalysed by purine-nucleoside phosphorylase: punA1, punA3.
- Guanine => GMP. GMP + Diphosphate <=> Guanine + 5-Phospho-alpha-D-ribose 1-diphosphate (R01229, EC 2.4.2.22, 2.4.2.8). Catalysed by hypoxanthine phosphoribosyltransferase: CM240_2511; xanthine phosphoribosyltransferase: xpt (CM240_0415).
- dGMP <=> dGDP. ATP + dGMP <=> ADP + dGDP (R02090, EC 2.7.4.8). Catalysed by guanylate kinase: gmk.
- Cytosine => Uracil. Cytosine + H2O <=> Uracil + Ammonia (R00974, EC 3.5.4.1). Catalysed by cytosine/creatinine deaminase: codA (CM240_1066).
- Uracil => UMP. UMP + Diphosphate <=> Uracil + 5-Phospho-alpha-D-ribose 1-diphosphate (R00966, EC 2.4.2.9). Catalysed by uracil phosphoribosyltransferase: upp (CM240_2292); pyrimidine operon attenuation protein / uracil phosphoribosyltransferase: pyrR (CM240_1591).
- Uridine => UMP. ATP + Uridine <=> ADP + UMP (R00964, EC 2.7.1.48). Catalysed by uridine kinase: CM240_0954, udk (CM240_1954), CM240_2815.
- Uridine => UMP. GTP + Uridine <=> GDP + UMP (R00968, EC 2.7.1.48). Catalysed by uridine kinase: CM240_0954, udk, CM240_2815.
- Uridine <=> Uracil. Uridine + Orthophosphate <=> Uracil + alpha-D-Ribose 1-phosphate (R01876, EC 2.4.2.2). Catalysed by pyrimidine-nucleoside phosphorylase: pdp (CM240_1431).
- Cytidine => CMP. ATP + Cytidine <=> ADP + CMP (R00513, EC 2.7.1.48). Catalysed by uridine kinase: CM240_0954, udk, CM240_2815.
- CMP <=> CDP. ATP + CMP <=> ADP + CDP (R00512, EC 2.7.4.25). Catalysed by CMP/dCMP kinase: cmk (CM240_1213).
- Cytidine => CMP. GTP + Cytidine <=> GDP + CMP (R00517, EC 2.7.1.48). Catalysed by uridine kinase: CM240_0954, udk, CM240_2815.
- Cytidine => Uridine. Cytidine + H2O <=> Uridine + Ammonia (R01878, EC 3.5.4.5). Catalysed by cytidine deaminase: cdd (CM240_1468), CM240_1765.
- Cytidine <=> Cytosine. Cytidine + Orthophosphate <=> Cytosine + alpha-D-Ribose 1-phosphate (R02296, EC 2.4.2.2). Catalysed by pyrimidine-nucleoside phosphorylase: pdp.
- dCMP => dUMP. dCMP + H2O <=> dUMP + Ammonia (R01663, EC 3.5.4.12). Catalysed by dCMP deaminase: CM240_1519.
- dUMP => dUDP. ATP + dUMP <=> ADP + dUDP (R02098, EC 2.7.4.9). Catalysed by dTMP kinase: tmk.
- Deoxyuridine => dUMP. ATP + Deoxyuridine <=> ADP + dUMP (R02099, EC 2.7.1.21). Catalysed by thymidine kinase: tdk (CM240_2300).
- dCMP <=> dCDP. ATP + dCMP <=> ADP + dCDP (R01665, EC 2.7.4.25). Catalysed by CMP/dCMP kinase: cmk.
- Deoxycytidine => Deoxyuridine. Deoxycytidine + H2O <=> Deoxyuridine + Ammonia (R02485, EC 3.5.4.5). Catalysed by cytidine deaminase: cdd, CM240_1765.
- Thymidine => dTMP. ATP + Thymidine <=> ADP + dTMP (R01567, EC 2.7.1.21). Catalysed by thymidine kinase: tdk.
- Thymidine <=> Thymine. Thymidine + Orthophosphate <=> Thymine + 2-Deoxy-D-ribose 1-phosphate (R01570, EC 2.4.2.2). Catalysed by pyrimidine-nucleoside phosphorylase: pdp.
- dTTP => dTMP. dTTP + H2O <=> dTMP + Diphosphate (R11323, EC 3.6.1.-). Catalysed by nucleoside triphosphate pyrophosphatase: maf (CM240_1514).
- Adenosine <=> Adenine. Adenosine + Orthophosphate <=> Adenine + alpha-D-Ribose 1-phosphate (R01561, EC 2.4.2.1). Catalysed by purine-nucleoside phosphorylase: punA1, punA3; purine-nucleoside/S-methyl-5'-thioadenosine phosphorylase / adenosine deaminase: CM240_1943.
- Xanthine => Xanthosine 5'-phosphate. Xanthosine 5'-phosphate + Diphosphate <=> Xanthine + 5-Phospho-alpha-D-ribose 1-diphosphate (R02142, EC 2.4.2.22, 2.4.2.8). Catalysed by hypoxanthine phosphoribosyltransferase: CM240_2511; xanthine phosphoribosyltransferase: xpt.
- Xanthosine <=> Xanthine. Xanthosine + Orthophosphate <=> Xanthine + alpha-D-Ribose 1-phosphate (R02297, EC 2.4.2.1). Catalysed by purine-nucleoside phosphorylase: punA1, punA3.
- ATP => dATP. ATP + Formate <=> dATP + CO2 + H2O (R11634, EC 1.1.98.6). Catalysed by ribonucleoside-triphosphate reductase (formate): CM240_0511.
- GTP => dGTP. GTP + Formate <=> dGTP + CO2 + H2O (R11633, EC 1.1.98.6). Catalysed by ribonucleoside-triphosphate reductase (formate): CM240_0511.
- UTP => UMP. UTP + H2O <=> UMP + Diphosphate (R00662, EC 3.6.1.-). Catalysed by nucleoside triphosphate pyrophosphatase: maf.
- UTP => dUTP. UTP + Formate <=> dUTP + CO2 + H2O (R11635, EC 1.1.98.6). Catalysed by ribonucleoside-triphosphate reductase (formate): CM240_0511.
- CTP => CMP. CTP + H2O <=> CMP + Diphosphate (R00515, EC 3.6.1.-). Catalysed by nucleoside triphosphate pyrophosphatase: maf.
- CTP => dCTP. CTP + Formate <=> dCTP + CO2 + H2O (R11636, EC 1.1.98.6). Catalysed by ribonucleoside-triphosphate reductase (formate): CM240_0511.
- XTP => Xanthosine 5'-phosphate. XTP + H2O <=> Xanthosine 5'-phosphate + Diphosphate (R02720, EC 3.6.1.66). Catalysed by XTP/dITP diphosphohydrolase: CM240_2188.
- dIDP <=> dITP. ATP + dIDP <=> ADP + dITP (R03530, EC 2.7.4.6). Catalysed by nucleoside-diphosphate kinase: CM240_0741, CM240_0821.
- dITP => 2'-Deoxyinosine 5'-phosphate. dITP + H2O <=> 2'-Deoxyinosine 5'-phosphate + Diphosphate (R03531, EC 3.6.1.66). Catalysed by XTP/dITP diphosphohydrolase: CM240_2188.
- Deoxyinosine <=> Hypoxanthine. Deoxyinosine + Orthophosphate <=> Hypoxanthine + 2-Deoxy-D-ribose 1-phosphate (R02748, EC 2.4.2.1). Catalysed by purine-nucleoside phosphorylase: punA1, punA3.
- IDP <=> ITP. ATP + IDP <=> ADP + ITP (R00722, EC 2.7.4.6). Catalysed by nucleoside-diphosphate kinase: CM240_0741, CM240_0821.
- dAMP <=> dADP. ATP + dAMP <=> ADP + dADP (R01547, EC 2.7.4.3). Catalysed by adenylate kinase: adk.
- Deoxyadenosine <=> Adenine. Deoxyadenosine + Orthophosphate <=> Adenine + 2-Deoxy-D-ribose 1-phosphate (R02557, EC 2.4.2.1). Catalysed by purine-nucleoside phosphorylase: punA1, punA3.

The pathway described above: Nucleotide metabolism - Clostridium bornimense
KEGG pathway clt01232
Class: Pathway map

## Modules complete in this genome
- Adenine ribonucleotide biosynthesis, IMP => ADP,ATP (M00049)
- Guanine ribonucleotide biosynthesis, IMP => GDP,GTP (M00050)
- Pyrimidine ribonucleotide biosynthesis, UMP => UDP/UTP,CDP/CTP (M00052)
- Deoxyribonucleotide biosynthesis, ADP/GDP/CDP/UDP => dATP/dGTP/dCTP/dUTP (M00053)
- Pyrimidine deoxyribonucleotide biosynthesis, UDP => dTTP (M00938)
